Organism: Bos taurus
Category: Metabolite Pathway / Metabolic
Propagated by homology from SMP0026272

## Reactions
1. NADH + Dihydroxyacetone phosphate + Hydrogen Ion => NAD + Glycerol 3-phosphate; enzyme: Glycerol-3-phosphate dehydrogenase [NAD(+)], cytoplasmic (GPD1)
2. Eicosanoyl-CoA + Glycerol 3-phosphate => Coenzyme A + LPA(20:0/0:0); enzyme: Dihydroxyacetone phosphate acyltransferase (GNPAT)
3. Transport: LPA(20:0/0:0) [Mitochondrial Outer Membrane] => LPA(20:0/0:0) [Endoplasmic Reticulum Membrane]
4. LPA(20:0/0:0) + Pentadecanoyl-CoA => Coenzyme A + PA(20:0/15:0); enzyme: 1-acyl-sn-glycerol-3-phosphate acyltransferase alpha (AGPAT1)
5. Water + PA(20:0/15:0) => DG(20:0/15:0/0:0) + Phosphate; enzyme: Lipin 1 (LPIN1)
6. Lauroyl-CoA + DG(20:0/15:0/0:0) => Coenzyme A + TG(20:0/15:0/12:0); enzyme: Diacylglycerol O-acyltransferase 1 (DGAT1)

## Linked pathways
Glycolysis via Dihydroxyacetone phosphate

## Proteins
Glycerol-3-phosphate dehydrogenase [NAD(+)], cytoplasmic (GPD1, Q5EA88); Dihydroxyacetone phosphate acyltransferase (GNPAT, A4IF87); Lipin 1 (LPIN1, E1BPE8); Diacylglycerol O-acyltransferase 1 (DGAT1, Q8MK44); 1-acyl-sn-glycerol-3-phosphate acyltransferase alpha (AGPAT1, Q95JH2)

## Metabolites
Coenzyme A; DG(20:0/15:0/0:0); Dihydroxyacetone phosphate; Eicosanoyl-CoA; Glycerol 3-phosphate; Hydrogen Ion; LPA(20:0/0:0); Lauroyl-CoA; NAD; NADH; PA(20:0/15:0); Pentadecanoyl-CoA; Phosphate; TG(20:0/15:0/12:0); Water

## Summary
A triglyceride (TG, triacylglycerol, TAG, or triacylglyceride) is an ester derived from glycerol and three fatty acids. Triglycerides are the main constituents of body fat in humans and other animals, as well as vegetable fat. They are also present in the blood to enable the bidirectional transference of adipose fat and blood glucose from the liver, and are a major component of human skin oils (Wikipedia). De novo biosynthesis of triglycerides is also known as the phosphatidic acid pathway, and it is mainly associated with the liver and adipose tissue. All membrane-localized enzymes are coloured dark green in the image. First, dihydroxyacetone phosphate (or glycerone phosphate) from glycolysis is used by the cytosolic enzyme glycerol-3-phosphate dehydrogenase [NAD(+)] to synthesize sn-glycerol 3-phosphate. Second, the mitochondrial outer membrane enzyme glycerol-3-phosphate acyltransferase esterifies an acyl-group to the sn-1 position of sn-glycerol 3-phosphate to form 1-acyl-sn-glycerol 3-phosphate (lysophosphatidic acid or LPA). The next three steps are localized to the endoplasmic reticulum membrane. The enzyme 1-acyl-sn-glycerol-3-phosphate acyltransferase converts LPA into phosphatidic acid (1,2-diacyl-sn-glycerol 3-phosphate) by esterifying an acyl-group to the sn-2 position of the glycerol backbone. Next, magnesium-dependent phosphatidate phosphatase catalyzes the conversion of phosphatidic acid into diacylglycerol. Last, the enzyme diacylglycerol O-acyltransferase synthesizes triacylglycerol from diacylglycerol and a fatty acyl-CoA.

## References
PMID 8944226, PMID 16305752, PMID 11860120, PMID 19393038, PMID 11827942, PMID 12077321

Pathway: De Novo Triacylglycerol Biosynthesis TG(20:0/15:0/12:0) (SMP0108324, PW109366)